Efferocytosis - Vibrio cholerae O1 El Tor N16961
KEGG pathway vch04148
Organism: Vibrio cholerae O1 El Tor N16961 (Prokaryotes > Bacteria > other Gammaproteobacteria > Vibrio)
Projected from a reference pathway through KEGG orthologs, so not all of it need apply to this organism.
Class: Cellular Processes > Transport and catabolism

Genes
  VC_A1063: ornithine decarboxylase, inducible [K01581; EC 4.1.1.17]
  VC_0573: ubiquinol--cytochrome c reductase, iron-sulfur subunit [K00411; EC 7.1.1.8]
